YL31 (AGStecher/OMM12-Resource): pyruvate fermentation to (S)-acetoin
Organism: Flavonifractor plautii
7 reactions and 5 genes.

- H+ + 2 Pyruvate => CO2 + ALCTT in the cytosol. pyruvate:pyruvate acetaldehydetransferase (decarboxylating) (EC 2.2.1.6, 4.1.3.18), encoded by QQR05174_1.
- ALCTT + TPP <=> Pyruvate + 2-Hydroxyethyl-ThPP in the cytosol. 2-Acetolactate pyruvate-lyase (carboxylating) (EC 2.2.1.6, 4.1.3.18), encoded by QQR05174_1.
- H+ + Pyruvate + TPP => CO2 + 2-Hydroxyethyl-ThPP in the cytosol. pyruvate:thiamin diphosphate acetaldehydetransferase (decarboxylating) (EC 2.2.1.6, 4.1.3.18), encoded by (QQR05074_1 or QQR06422_1) and QQR05174_1 and (QQR06423_1 or QQR07784_1).
- 2-Hydroxyethyl-ThPP + 2-Oxobutyrate <=> TPP + 2-Aceto-2-hydroxybutanoate in the cytosol. (S)-2-Aceto-2-hydroxybutanoate pyruvate-lyase (carboxylating) (EC 2.2.1.6, 4.1.3.18), encoded by QQR05174_1.
- TPP + (2S)-2-hydroxy-2-methyl-3-oxobutanoate <=> Pyruvate + 2-Hydroxyethyl-ThPP in the cytosol. (S)-2-Acetolactate pyruvate-lyase (carboxylating) (EC 2.2.1.6, 4.1.3.18), encoded by QQR05174_1.
- H+ + Pyruvate + 2-Oxobutyrate => CO2 + 2-Aceto-2-hydroxybutanoate in the cytosol. pyruvate:2-oxobutanoate acetaldehydetransferase (decarboxylating) (EC 2.2.1.6, 4.1.3.18), encoded by QQR05174_1.
- H+ + 2 Pyruvate => CO2 + (2S)-2-hydroxy-2-methyl-3-oxobutanoate in the cytosol. pyruvate:pyruvate acetaldehydetransferase (decarboxylating) (EC 2.2.1.6, 4.1.3.18), encoded by QQR05174_1.

Genes: QQR05174_1, QQR05074_1, QQR06422_1, QQR06423_1, QQR07784_1